A KEGG organism pathway
Organism: Perognathus longimembris pacificus (Pacific pocket mouse) (Eukaryotes > Animals > Mammals > Rodents) (part 8 of 13)
The steps and any description are KEGG's general ones. This genome's genes are matched to them by orthology.

Further reactions
L-Phenylalanine <=> L-Tyrosine. Tetrahydrobiopterin + L-Phenylalanine + Oxygen <=> Dihydrobiopterin + L-Tyrosine + H2O (R01795, EC 1.14.16.1). Catalysed by phenylalanine-4-hydroxylase: Pah (125359362).
L-Tyrosine + 3,4-Dihydroxy-L-phenylalanine <=> Dopaquinone. 3,4-Dihydroxy-L-phenylalanine + L-Tyrosine + Oxygen <=> Dopaquinone + 3,4-Dihydroxy-L-phenylalanine + H2O (R02078, EC 1.14.18.1). Catalysed by tyrosinase: Tyr.
3-(4-Hydroxyphenyl)pyruvate <=> 2-Hydroxy-3-(4-hydroxyphenyl)propenoate (R03342, EC 5.3.2.1). Catalysed by phenylpyruvate tautomerase: Mif.
4-Hydroxyphenylacetaldehyde <=> 4-Hydroxyphenylacetate. 4-Hydroxyphenylacetaldehyde + NAD+ + H2O <=> 4-Hydroxyphenylacetate + NADH + H+ (R02695, EC 1.2.1.5). Catalysed by aldehyde dehydrogenase (NAD(P)+): Aldh3b1, 125361330, Aldh3a1.
4-Hydroxyphenylacetaldehyde <=> 4-Hydroxyphenylacetate. 4-Hydroxyphenylacetaldehyde + NADP+ + H2O <=> 4-Hydroxyphenylacetate + NADPH + H+ (R02697, EC 1.2.1.5). Catalysed by aldehyde dehydrogenase (NAD(P)+): Aldh3b1, 125361330, Aldh3a1.
Mandelonitrile <=> Prunasin. Prunasin + H2O <=> Mandelonitrile + D-Glucose (R02558, EC 3.2.1.21). Catalysed by beta-glucosidase: 125364721.
Prunasin <=> Amygdalin. Prunasin + D-Glucose <=> Amygdalin + H2O (R02985, EC 3.2.1.21). Catalysed by beta-glucosidase: 125364721.
Quercetin <=> Isoquercitrin. Isoquercitrin + H2O <=> Quercetin + beta-D-Glucose (R13065, EC 3.2.1.21). Catalysed by beta-glucosidase: 125364721.
4-Coumaryl alcohol <=> p-Hydroxyphenyl lignin (R04007, EC 1.11.1.7). Catalysed by peroxiredoxin 6: Prdx6 (125359557), 125360843.
Coniferyl alcohol <=> Guaiacyl lignin (R02596, EC 1.11.1.7). Catalysed by peroxiredoxin 6: Prdx6, 125360843.
Sinapyl alcohol <=> Syringyl lignin (R03919, EC 1.11.1.7). Catalysed by peroxiredoxin 6: Prdx6, 125360843.
cis-Aconitate <=> Itaconate. cis-Aconitate <=> Itaconate + CO2 (R02243, EC 4.1.1.6). Catalysed by aconitate decarboxylase: Acod1 (125348192).
Citrate <=> beta-Citryl-L-glutamate. ATP + Citrate + L-Glutamate <=> ADP + Orthophosphate + beta-Citryl-L-glutamate (R10677, EC 6.3.1.17). Catalysed by beta-citrylglutamate/N-acetylaspartylglutamate synthase: Rimklb (125342895).
3-Phospho-D-glyceroyl phosphate <=> 2,3-Bisphospho-D-glycerate (R01662, EC 5.4.2.4). Catalysed by bisphosphoglycerate/phosphoglycerate mutase: Bpgm.
2,3-Bisphospho-D-glycerate <=> 3-Phospho-D-glycerate. 2,3-Bisphospho-D-glycerate + Protein histidine <=> 3-Phospho-D-glycerate + Protein N(tau)-phospho-L-histidine (R01516, EC 5.4.2.11). Catalysed by bisphosphoglycerate/phosphoglycerate mutase: Bpgm.
2,3-Bisphospho-D-glycerate <=> 2-Phospho-D-glycerate. 2,3-Bisphospho-D-glycerate + H2O <=> 2-Phospho-D-glycerate + Orthophosphate (R09532, EC 3.1.3.80). Catalysed by multiple inositol-polyphosphate phosphatase / 2,3-bisphosphoglycerate 3-phosphatase: Minpp1 (125346322).
D-Ribulose 5-phosphate <=> D-Ribulose. ATP + D-Ribulose <=> ADP + D-Ribulose 5-phosphate (R01526, EC 2.7.1.47). Catalysed by D-ribulokinase: Fggy (125355223).
GTP <=> GMP. GTP + H2O <=> GMP + Diphosphate (R00426, EC 3.6.1.9). Catalysed by ectonucleotide pyrophosphatase/phosphodiesterase family member 1/3: Enpp3, Enpp1.
GMP <=> GDP. GDP + H2O <=> GMP + Orthophosphate (R00328, EC 3.6.1.5, 3.6.1.6). Catalysed by apyrase: Entpd3, Entpd1, Entpd8; ectonucleoside triphosphate diphosphohydrolase 5/6: Entpd6 (125353179), Entpd5 (125363528), 125363929; soluble calcium-activated nucleotidase 1: Cant1 (125365405); ectonucleoside triphosphate diphosphohydrolase 4: Entpd4 (125339653).
GDP <=> GTP. GTP + H2O <=> GDP + Orthophosphate (R00335, EC 3.6.1.5). Catalysed by apyrase: Entpd3, Entpd1, Entpd8.
Guanosine 3'-diphosphate 5'-triphosphate <=> Guanosine 3',5'-bis(diphosphate). Guanosine 3'-diphosphate 5'-triphosphate + H2O <=> Guanosine 3',5'-bis(diphosphate) + Orthophosphate (R03409, EC 3.6.1.11). Catalysed by exopolyphosphatase: Prune1 (125360017).
Guanosine 3',5'-bis(diphosphate) <=> GDP. Guanosine 3',5'-bis(diphosphate) + H2O <=> GDP + Diphosphate (R00336, EC 3.1.7.2). Catalysed by guanosine-3',5'-bis(diphosphate) 3'-pyrophosphohydrolase: Hddc3 (125338973).
GDP <=> GTP. GTP + Pyruvate <=> GDP + Phosphoenolpyruvate (R00430, EC 2.7.1.40). Catalysed by pyruvate kinase: Pkm; pyruvate kinase isozymes R/L: Pklr.
GTP <=> 3',5'-Cyclic GMP. GTP <=> 3',5'-Cyclic GMP + Diphosphate (R00434, EC 4.6.1.1, 4.6.1.2). Catalysed by adenylate cyclase 1: Adcy1 (125345732); adenylate cyclase 2: Adcy2 (125367715); adenylate cyclase 3: Adcy3 (125356676); adenylate cyclase 4: 125345042, Adcy4 (125363469); adenylate cyclase 5: Adcy5 (125351778); adenylate cyclase 6: Adcy6 (125365347); adenylate cyclase 7: Adcy7 (125358478); adenylate cyclase 8: Adcy8 (125360503); adenylate cyclase 9: Adcy9 (125340976); adenylate cyclase 10: 125352606, Adcy10 (125359284); guanylate cyclase soluble subunit alpha: Gucy1a2 (125349542), Gucy1a1 (125364442); guanylate cyclase soluble subunit beta: 125347592, Gucy1b1 (125364694); heat-stable enterotoxin receptor: Gucy2c (125342737); guanylate cyclase 2D/E: 125361910, Gucy2d (125365805); guanylate cyclase 2F: Gucy2f (125343709); atrial natriuretic peptide receptor 1: Npr1 (125359443); atrial natriuretic peptide receptor 2: Npr2 (125340154); guanylate cyclase 2G: 125343759.
3',5'-Cyclic GMP <=> GMP. 3',5'-Cyclic GMP + H2O <=> GMP (R01234, EC 3.1.4.17, 3.1.4.35). Catalysed by rod cGMP-specific 3',5'-cyclic phosphodiesterase subunit alpha: Pde6a (125339834); cGMP-inhibited 3',5'-cyclic phosphodiesterase B: Pde3b (125361177); dual 3',5'-cyclic-AMP and -GMP phosphodiesterase 11: Pde11a (125349967); calcium/calmodulin-dependent 3',5'-cyclic nucleotide phosphodiesterase: Pde1c (125346725), Pde1a (125350494), Pde1b (125363547); rod cGMP-specific 3',5'-cyclic phosphodiesterase subunit beta: Pde6b (125364761); cone cGMP-specific 3',5'-cyclic phosphodiesterase subunit alpha': Pde6c (125346264); retinal rod rhodopsin-sensitive cGMP 3',5'-cyclic phosphodiesterase subunit delta: Pde6d (125350201); retinal rod rhodopsin-sensitive cGMP 3',5'-cyclic phosphodiesterase subunit gamma: Pde6g (125366221); retinal cone rhodopsin-sensitive cGMP 3',5'-cyclic phosphodiesterase subunit gamma: Pde6h (125345185); high affinity cGMP-specific 3',5'-cyclic phosphodiesterase 9: Pde9a (125351427); cGMP-specific 3',5'-cyclic phosphodiesterase: Pde5a (125341409); cGMP-dependent 3',5'-cyclic phosphodiesterase: Pde2a (125361245); cAMP and cAMP-inhibited cGMP 3',5'-cyclic phosphodiesterase 10: Pde10a (125357483); cGMP-inhibited 3',5'-cyclic phosphodiesterase A: Pde3a (125342842).
Guanine <=> GMP. GMP + Diphosphate <=> Guanine + 5-Phospho-alpha-D-ribose 1-diphosphate (R01229, EC 2.4.2.8). Catalysed by hypoxanthine phosphoribosyltransferase: Hprt1 (125342957), 125359225.
Xanthine <=> Xanthosine 5'-phosphate. Xanthosine 5'-phosphate + Diphosphate <=> Xanthine + 5-Phospho-alpha-D-ribose 1-diphosphate (R02142, EC 2.4.2.8). Catalysed by hypoxanthine phosphoribosyltransferase: Hprt1, 125359225.
Xanthosine 5'-phosphate <=> Xanthosine. Xanthosine 5'-phosphate + H2O <=> Xanthosine + Orthophosphate (R02719, EC 3.1.3.5). Catalysed by 5'-nucleotidase: Nt5c2, Nt5c1a, Nt5c1b, Nt5m, Nt5c, 125367590; 5'-nucleotidase: Nt5e.
Xanthosine <=> Xanthine. Xanthosine + Orthophosphate <=> Xanthine + alpha-D-Ribose 1-phosphate (R02297, EC 2.4.2.1). Catalysed by purine-nucleoside phosphorylase: Pnp.
1-Methylxanthine <=> 1,7-Dimethylxanthine. 1,7-Dimethylxanthine <=> 1-Methylxanthine (R07943, EC 1.14.14.1). Catalysed by cytochrome P450 family 1 subfamily A2: 125368231.
1,7-Dimethylxanthine <=> 5-Acetylamino-6-formylamino-3-methyluracil (R07940, EC 2.3.1.5). Catalysed by arylamine N-acetyltransferase: 125339574.
1,7-Dimethylxanthine <=> 1,7-Dimethyluric acid (R07945, EC 1.14.14.1). Catalysed by cytochrome P450 family 1 subfamily A2: 125368231.
1,7-Dimethylxanthine <=> 1,7-Dimethyluric acid. 1,7-Dimethylxanthine + Oxygen + H2O <=> 1,7-Dimethyluric acid + Hydrogen peroxide (R07977, EC 1.17.3.2). Catalysed by xanthine dehydrogenase/oxidase: Xdh.
dGTP <=> dGMP. dGTP + H2O <=> dGMP + Diphosphate (R01855, EC 3.6.1.-). Catalysed by XTP/dITP diphosphohydrolase: Itpa (125353315).
Deoxyguanosine <=> dGMP. ATP + Deoxyguanosine <=> ADP + dGMP (R01967, EC 2.7.1.113). Catalysed by deoxycitidine/deoxyadenosine/deoxyguanosine kinase: Dck (125364443); deoxyguanosine kinase: Dguok (125356351).
Deoxyguanosine <=> dGMP. dGMP + H2O <=> Deoxyguanosine + Orthophosphate (R01968, EC 3.1.3.5, 3.1.3.89). Catalysed by 5'-nucleotidase: Nt5c2, Nt5c1a, Nt5c1b, Nt5m, Nt5c, 125367590; 5'-deoxynucleotidase: Hddc2 (125357255), 125360109; 5'-nucleotidase: Nt5e.
Deoxyguanosine <=> Guanine. Deoxyguanosine + Orthophosphate <=> Guanine + 2-Deoxy-D-ribose 1-phosphate (R01969, EC 2.4.2.1). Catalysed by purine-nucleoside phosphorylase: Pnp.
Dihydrofolate <=> Folate. Dihydrofolate + NAD+ <=> Folate + NADH + H+ (R02235, EC 1.5.1.3). Catalysed by dihydrofolate reductase: Dhfr, 125366288.
Folate <=> Tetrahydrofolate. Tetrahydrofolate + 2 NAD+ <=> Folate + 2 NADH + 2 H+ (R00937, EC 1.5.1.3). Catalysed by dihydrofolate reductase: Dhfr, 125366288.
Tetrahydrofolate <=> 10-Formyltetrahydrofolate. 10-Formyltetrahydrofolate + NADP+ + H2O <=> Tetrahydrofolate + CO2 + NADPH + H+ (R00941, EC 1.5.1.6). Catalysed by formyltetrahydrofolate dehydrogenase: Aldh1l1 (125358850), Aldh1l2 (125359187).
5,10-Methylenetetrahydrofolate <=> 5-Methyltetrahydrofolate. 5-Methyltetrahydrofolate + NADP+ <=> 5,10-Methylenetetrahydrofolate + NADPH + H+ (R01224, EC 1.5.1.53). Catalysed by methylenetetrahydrofolate reductase (NADPH): Mthfr (125354578).
Tetrahydrofolate <=> Folinic acid. Folinic acid + L-Glutamate <=> Tetrahydrofolate + N-Formyl-L-glutamate (R03189, EC 2.1.2.5). Catalysed by glutamate formiminotransferase / formiminotetrahydrofolate cyclodeaminase: Ftcd.
Folinic acid <=> 5,10-Methenyltetrahydrofolate. ATP + Folinic acid + H+ <=> ADP + Orthophosphate + 5,10-Methenyltetrahydrofolate (R02301, EC 6.3.3.2). Catalysed by 5-formyltetrahydrofolate cyclo-ligase: Mthfs (125338671).
5,10-Methenyltetrahydrofolate <=> 5-Formiminotetrahydrofolate. 5-Formiminotetrahydrofolate + H+ <=> 5,10-Methenyltetrahydrofolate + Ammonia (R02302, EC 4.3.1.4). Catalysed by glutamate formiminotransferase / formiminotetrahydrofolate cyclodeaminase: Ftcd.
Tetrahydrofolate <=> 10-Formyltetrahydrofolate. L-Methionyl-tRNA + 10-Formyltetrahydrofolate <=> Tetrahydrofolate + N-Formylmethionyl-tRNA (R03940, EC 2.1.2.9). Catalysed by methionyl-tRNA formyltransferase: Mtfmt (125340959).
Tetrahydrofolate <=> 5,10-Methenyltetrahydrofolate. 5'-Phosphoribosylglycinamide + 5,10-Methenyltetrahydrofolate + H2O <=> 5'-Phosphoribosyl-N-formylglycinamide + Tetrahydrofolate (R04326, EC 2.1.2.2). Catalysed by phosphoribosylamine--glycine ligase / phosphoribosylglycinamide formyltransferase / phosphoribosylformylglycinamidine cyclo-ligase: Gart.
Folate <=> Tetrahydrofolate. Tetrahydrofolate + 2 NADP+ <=> Folate + 2 NADPH + 2 H+ (R00940, EC 1.5.1.3). Catalysed by dihydrofolate reductase: Dhfr, 125366288.
Dihydrofolate <=> Folate. Dihydrofolate + NADP+ <=> Folate + NADPH + H+ (R02236, EC 1.5.1.3). Catalysed by dihydrofolate reductase: Dhfr, 125366288.
L-Methionine <=> 4-Methylthio-2-oxobutanoic acid. L-Methionine + H2O + Oxygen <=> 4-Methylthio-2-oxobutanoic acid + Ammonia + Hydrogen peroxide (R00648, EC 1.4.3.2). Catalysed by L-amino-acid oxidase: 125355664, 125359440, Il4i1.
Methanethiol <=> Hydrogen sulfide. Methanethiol + Oxygen + H2O <=> Hydrogen sulfide + Formaldehyde + Hydrogen peroxide (R01851, EC 1.8.3.4). Catalysed by methanethiol oxidase: Selenbp1 (125359372).
Thiosulfate <=> Sulfite. Thiosulfate + Cyanide ion <=> Sulfite + Thiocyanate (R01931, EC 2.8.1.1). Catalysed by thiosulfate/3-mercaptopyruvate sulfurtransferase: Tst, Mpst.
ADP <=> AMP. ADP + H2O <=> AMP + Orthophosphate (R00122, EC 3.6.1.5). Catalysed by apyrase: Entpd3, Entpd1, Entpd8.
AMP <=> Adenosine. ATP + Adenosine <=> ADP + AMP (R00185, EC 2.7.1.20). Catalysed by adenosine kinase: Adk (125346483).
Adenosine <=> Adenine. Adenosine + Orthophosphate <=> Adenine + alpha-D-Ribose 1-phosphate (R01561, EC 2.4.2.1). Catalysed by purine-nucleoside phosphorylase: Pnp; purine-nucleoside/S-methyl-5'-thioadenosine phosphorylase / adenosine deaminase: Lacc1.
AMP <=> Adenine. AMP + Diphosphate <=> Adenine + 5-Phospho-alpha-D-ribose 1-diphosphate (R00190, EC 2.4.2.7). Catalysed by adenine phosphoribosyltransferase: Aprt (125358084).
P1,P4-Bis(5'-adenosyl)tetraphosphate <=> ATP. P1,P4-Bis(5'-adenosyl)tetraphosphate + H2O <=> ATP + AMP (R00184, EC 3.6.1.17). Catalysed by bis(5'-nucleosidyl)-tetraphosphatase: Nudt2 (125365242).
ATP <=> AMP. ATP + H2O <=> AMP + Diphosphate (R00087, EC 3.6.1.9). Catalysed by ectonucleotide pyrophosphatase/phosphodiesterase family member 1/3: Enpp3, Enpp1.
ATP <=> 3',5'-Cyclic AMP. ATP <=> 3',5'-Cyclic AMP + Diphosphate (R00089, EC 4.6.1.1). Catalysed by adenylate cyclase 1: Adcy1; adenylate cyclase 2: Adcy2; adenylate cyclase 3: Adcy3; adenylate cyclase 4: 125345042, Adcy4; adenylate cyclase 5: Adcy5; adenylate cyclase 6: Adcy6; adenylate cyclase 7: Adcy7; adenylate cyclase 8: Adcy8; adenylate cyclase 9: Adcy9; adenylate cyclase 10: 125352606, Adcy10.
3',5'-Cyclic AMP <=> AMP. 3',5'-Cyclic AMP + H2O <=> AMP (R00191, EC 3.1.4.17, 3.1.4.53). Catalysed by cAMP-specific phosphodiesterase 4: Pde4a (125348727), Pde4b (125355271), Pde4d (125367627); cGMP-inhibited 3',5'-cyclic phosphodiesterase B: Pde3b; dual 3',5'-cyclic-AMP and -GMP phosphodiesterase 11: Pde11a; calcium/calmodulin-dependent 3',5'-cyclic nucleotide phosphodiesterase: Pde1c, Pde1a, Pde1b; cGMP-dependent 3',5'-cyclic phosphodiesterase: Pde2a; high affinity cAMP-specific 3',5'-cyclic phosphodiesterase 7: Pde7b (125357314), Pde7a (125360417); high affinity cAMP-specific and IBMX-insensitive 3',5'-cyclic phosphodiesterase 8: Pde8a (125338838), Pde8b (125340016); cAMP and cAMP-inhibited cGMP 3',5'-cyclic phosphodiesterase 10: Pde10a; cGMP-inhibited 3',5'-cyclic phosphodiesterase A: Pde3a.
dATP <=> dADP. dATP + Pyruvate <=> dADP + Phosphoenolpyruvate (R01138, EC 2.7.1.40). Catalysed by pyruvate kinase: Pkm; pyruvate kinase isozymes R/L: Pklr.
dADP <=> dAMP. ATP + dAMP <=> ADP + dADP (R01547, EC 2.7.4.3). Catalysed by adenylate kinase: 125347635, Ak1, Ak2, Ak4, Ak5, Ak8, 125356567, Ak7; adenylate kinase: 125342405, Ak6; adenylate/nucleoside-diphosphate kinase: Ak9.
dAMP <=> Deoxyadenosine. dAMP + H2O <=> Deoxyadenosine + Orthophosphate (R02088, EC 3.1.3.5, 3.1.3.89). Catalysed by 5'-nucleotidase: Nt5c2, Nt5c1a, Nt5c1b, Nt5m, Nt5c, 125367590; 5'-deoxynucleotidase: Hddc2, 125360109; 5'-nucleotidase: Nt5e.
Deoxyadenosine <=> Deoxyinosine. Deoxyadenosine + H2O <=> Deoxyinosine + Ammonia (R02556, EC 3.5.4.4). Catalysed by adenosine deaminase: Ada.
Deoxyadenosine <=> Adenine. Deoxyadenosine + Orthophosphate <=> Adenine + 2-Deoxy-D-ribose 1-phosphate (R02557, EC 2.4.2.1). Catalysed by purine-nucleoside phosphorylase: Pnp.
dAMP <=> Deoxyadenosine. ATP + Deoxyadenosine <=> ADP + dAMP (R02089, EC 2.7.1.76). Catalysed by deoxycitidine/deoxyadenosine/deoxyguanosine kinase: Dck.
Sulfite <=> Sulfate. Sulfite + Oxygen + H2O <=> Sulfate + Hydrogen peroxide (R00533, EC 1.8.3.1). Catalysed by sulfite oxidase: Suox (125363144).
Hydrogen sulfide <=> S-Sulfanylglutathione. Hydrogen sulfide + Glutathione + Quinone <=> S-Sulfanylglutathione + Hydroquinone (R11929, EC 1.8.5.8). Catalysed by eukaryotic sulfide quinone oxidoreductase: Sqor (125340350).
S-Sulfanylglutathione <=> Sulfite. S-Sulfanylglutathione + Oxygen + H2O <=> Glutathione + Sulfite (R08678, EC 1.13.11.18). Catalysed by sulfur dioxygenase: Ethe1 (125338750).
Cob(I)yrinate a,c diamide <=> Adenosyl cobyrinate a,c diamide. Cob(I)yrinate a,c diamide + ATP <=> Adenosyl cobyrinate a,c diamide + Triphosphate (R05220, EC 2.5.1.17). Catalysed by cob(I)alamin adenosyltransferase: Mmab.
1-(5'-Phosphoribosyl)-5-amino-4-imidazolecarboxamide <=> 5-Amino-4-imidazolecarboxyamide. 1-(5'-Phosphoribosyl)-5-amino-4-imidazolecarboxamide + Diphosphate <=> 5-Amino-4-imidazolecarboxyamide + 5-Phospho-alpha-D-ribose 1-diphosphate (R04378, EC 2.4.2.7). Catalysed by adenine phosphoribosyltransferase: Aprt.
Hypoxanthine <=> Deoxyinosine. Deoxyinosine + Orthophosphate <=> Hypoxanthine + 2-Deoxy-D-ribose 1-phosphate (R02748, EC 2.4.2.1). Catalysed by purine-nucleoside phosphorylase: Pnp.
IMP <=> Hypoxanthine. IMP + Diphosphate <=> Hypoxanthine + 5-Phospho-alpha-D-ribose 1-diphosphate (R01132, EC 2.4.2.8). Catalysed by hypoxanthine phosphoribosyltransferase: Hprt1, 125359225.
IMP <=> GMP. IMP + Ammonia + NADP+ <=> GMP + NADPH + H+ (R01134, EC 1.7.1.7). Catalysed by GMP reductase: Gmpr (125352997), Gmpr2 (125363492).
Dimethylallyl diphosphate <=> tRNA containing 6-isopentenyladenosine. Dimethylallyl diphosphate + tRNA adenine <=> Diphosphate + tRNA containing 6-isopentenyladenosine (R01122, EC 2.5.1.75). Catalysed by tRNA dimethylallyltransferase: Trit1 (125354969).
3-Methyl-2-oxobutanoic acid <=> [Dihydrolipoyllysine-residue (2-methylpropanoyl)transferase] S-(2-methylpropanoyl)dihydrolipoyllysine. 3-Methyl-2-oxobutanoic acid + Enzyme N6-(lipoyl)lysine <=> [Dihydrolipoyllysine-residue (2-methylpropanoyl)transferase] S-(2-methylpropanoyl)dihydrolipoyllysine + CO2 (R01701, EC 1.2.4.4). Catalysed by 2-oxoisovalerate dehydrogenase E1 component subunit alpha: Bckdha; 2-oxoisovalerate dehydrogenase E1 component subunit beta: Bckdhb.
2-Oxobutanoate <=> 2-(alpha-Hydroxypropyl)thiamine diphosphate. 2-Oxobutanoate + Thiamin diphosphate <=> 2-(alpha-Hydroxypropyl)thiamine diphosphate + CO2 (R10996, EC 1.2.4.4). Catalysed by 2-oxoisovalerate dehydrogenase E1 component subunit alpha: Bckdha; 2-oxoisovalerate dehydrogenase E1 component subunit beta: Bckdhb.
2-(alpha-Hydroxypropyl)thiamine diphosphate <=> Enzyme N6-(S-propyldihydrolipoyl)lysine. 2-(alpha-Hydroxypropyl)thiamine diphosphate + Enzyme N6-(lipoyl)lysine <=> Enzyme N6-(S-propyldihydrolipoyl)lysine + Thiamin diphosphate (R10997, EC 1.2.4.4). Catalysed by 2-oxoisovalerate dehydrogenase E1 component subunit alpha: Bckdha; 2-oxoisovalerate dehydrogenase E1 component subunit beta: Bckdhb.
(S)-3-Methyl-2-oxopentanoic acid <=> [Dihydrolipoyllysine-residue (2-methylpropanoyl)transferase] S-(2-methylbutanoyl)dihydrolipoyllysine. (S)-3-Methyl-2-oxopentanoic acid + Enzyme N6-(lipoyl)lysine <=> [Dihydrolipoyllysine-residue (2-methylpropanoyl)transferase] S-(2-methylbutanoyl)dihydrolipoyllysine + CO2 (R04225, EC 1.2.4.4). Catalysed by 2-oxoisovalerate dehydrogenase E1 component subunit alpha: Bckdha; 2-oxoisovalerate dehydrogenase E1 component subunit beta: Bckdhb.
(S)-2-Methylbutanoyl-CoA <=> [Dihydrolipoyllysine-residue (2-methylpropanoyl)transferase] S-(2-methylbutanoyl)dihydrolipoyllysine. (S)-2-Methylbutanoyl-CoA + Enzyme N6-(dihydrolipoyl)lysine <=> CoA + [Dihydrolipoyllysine-residue (2-methylpropanoyl)transferase] S-(2-methylbutanoyl)dihydrolipoyllysine (R03174, EC 2.3.1.168). Catalysed by 2-oxoisovalerate dehydrogenase E2 component (dihydrolipoyl transacylase): Dbt.
D-Fructose <=> D-Fructose 6-phosphate. ATP + D-Fructose <=> ADP + D-Fructose 6-phosphate (R00760, EC 2.7.1.1). Catalysed by hexokinase: Hk3, Hkdc1, Hk1, Hk2.
D-Fructose <=> D-Fructose 1-phosphate. ATP + D-Fructose <=> ADP + D-Fructose 1-phosphate (R00866, EC 2.7.1.3). Catalysed by ketohexokinase: Khk (125356649).
D-Fructose 1-phosphate <=> Glycerone phosphate. D-Fructose 1-phosphate <=> Glycerone phosphate + D-Glyceraldehyde (R02568, EC 4.1.2.13). Catalysed by fructose-bisphosphate aldolase, class I: Aldoa, Aldob, Aldoc.
alpha-D-Glucose <=> beta-D-Glucose (R01602, EC 5.1.3.3). Catalysed by aldose 1-epimerase: Galm.
beta-D-Glucose <=> beta-D-Glucose 6-phosphate. ATP + beta-D-Glucose <=> ADP + beta-D-Glucose 6-phosphate (R01600, EC 2.7.1.1, 2.7.1.2). Catalysed by hexokinase: Hk3, Hkdc1, Hk1, Hk2; glucokinase: Gck.
beta-D-Glucose <=> beta-D-Glucose 6-phosphate. beta-D-Glucose + ADP <=> beta-D-Glucose 6-phosphate + AMP (R09086, EC 2.7.1.147). Catalysed by ADP-dependent glucokinase: Adpgk.
alpha-D-Glucose <=> Dextrin. Dextrin + H2O <=> D-Glucose + Dextrin (R01791, EC 3.2.1.10, 3.2.1.3). Catalysed by sucrase-isomaltase: Si (125351132); maltase-glucoamylase: 125345666.
alpha-D-Glucose 6-phosphate <=> alpha-D-Glucose. alpha-D-Glucose 6-phosphate + H2O <=> alpha-D-Glucose + Orthophosphate (R01788, EC 3.1.3.9). Catalysed by glucose-6-phosphatase: G6pc2 (125349988), G6pc1 (125366384), G6pc3 (125366385).
(Man)1 (Ser/Thr)1 <=> (GlcNAc)1 (Man)1 (Ser/Thr)1. UDP-N-acetyl-D-glucosamine + G13027 <=> UDP + G13026 (R07619, EC 2.4.1.-). Catalysed by beta-1,2-N-acetylglucosaminyltransferase: Pomgnt1 (125355094).
(GlcNAc)1 (Man)1 (Ser/Thr)1 <=> (GlcNAc)2 (Man)1 (Ser/Thr)1. UDP-N-acetyl-D-glucosamine + G13026 <=> UDP + G13028 (R07621, EC 2.4.1.-). Catalysed by mannosyl alpha-1,6-glycoprotein beta-1,6-N-acetyl-glucosaminyltransferase, isozyme B: Mgat5b.
CTP <=> CMP. CTP + H2O <=> CMP + Diphosphate (R00515, EC 3.6.1.9). Catalysed by ectonucleotide pyrophosphatase/phosphodiesterase family member 1/3: Enpp3, Enpp1.
CMP <=> Cytidine. CMP + H2O <=> Cytidine + Orthophosphate (R00511, EC 3.1.3.5, 3.1.3.91). Catalysed by 5'-nucleotidase: Nt5c2, Nt5c1a, Nt5c1b, Nt5m, Nt5c, 125367590; 5'-nucleotidase: Nt5e; 7-methylguanosine nucleotidase: Nt5c3a (125346720), Nt5c3b (125365285).
Cytidine <=> Uridine. Cytidine + H2O <=> Uridine + Ammonia (R01878, EC 3.5.4.5). Catalysed by cytidine deaminase: Cda (125354673).
Malonate <=> Malonyl-CoA. ATP + Malonate + CoA <=> AMP + Diphosphate + Malonyl-CoA (R12300, EC 6.2.1.76, 6.2.1.-). Catalysed by malonyl-CoA/methylmalonyl-CoA synthetase: 125358078.
CMP <=> Cytidine. ATP + Cytidine <=> ADP + CMP (R00513, EC 2.7.1.48). Catalysed by uridine kinase: Uck1 (125350557), Uckl1 (125353979), Uck2 (125359208).
CMP <=> Cytidine. UTP + Cytidine <=> UDP + CMP (R00516). Catalysed by uridine kinase: Uck1, Uckl1, Uck2.
CMP <=> Cytidine. GTP + Cytidine <=> GDP + CMP (R00517, EC 2.7.1.48). Catalysed by uridine kinase: Uck1, Uckl1, Uck2.
CMP <=> Cytidine. dATP + Cytidine <=> dADP + CMP (R01548). Catalysed by uridine kinase: Uck1, Uckl1, Uck2.
CMP <=> Cytidine. dGTP + Cytidine <=> dGDP + CMP (R02091). Catalysed by uridine kinase: Uck1, Uckl1, Uck2.
CMP <=> Cytidine. dCTP + Cytidine <=> dCDP + CMP (R02371). Catalysed by uridine kinase: Uck1, Uckl1, Uck2.
CMP <=> Cytidine. dUTP + Cytidine <=> dUDP + CMP (R02372). Catalysed by uridine kinase: Uck1, Uckl1, Uck2.
CTP <=> CDP. CTP + H2O <=> CDP + Orthophosphate (R00569, EC 3.6.1.5). Catalysed by apyrase: Entpd3, Entpd1, Entpd8.
CDP <=> CMP. ATP + CMP <=> ADP + CDP (R00512, EC 2.7.4.14). Catalysed by UMP-CMP kinase: Cmpk1; UMP-CMP kinase 2, mitochondrial: Cmpk2.
CDP <=> CMP. CDP + H2O <=> CMP + Orthophosphate (R00514, EC 3.6.1.5). Catalysed by apyrase: Entpd3, Entpd1, Entpd8.
dCTP <=> dCMP. dCTP + H2O <=> dCMP + Diphosphate (R01668, EC 3.6.1.12). Catalysed by dCTP diphosphatase: Dctpp1 (125340481).
UTP <=> UDP. UTP + H2O <=> UDP + Orthophosphate (R00159, EC 3.6.1.5). Catalysed by apyrase: Entpd3, Entpd1, Entpd8.
dUDP <=> dUMP. ATP + dUMP <=> ADP + dUDP (R02098, EC 2.7.4.9). Catalysed by dTMP kinase: Dtymk.
dUMP <=> dCMP. dCMP + H2O <=> dUMP + Ammonia (R01663, EC 3.5.4.12). Catalysed by dCMP deaminase: Dctd (125339518).
L-Lysine + Biotin <=> Biocytin. Biocytin + H2O <=> Biotin + L-Lysine (R01077, EC 3.5.1.12). Catalysed by biotinidase: Btd (125358627).
D-Proline <=> 1-Pyrroline-2-carboxylate. D-Proline + Oxygen <=> 1-Pyrroline-2-carboxylate + Hydrogen peroxide (R02894, EC 1.4.3.3). Catalysed by D-amino-acid oxidase: Dao.
Cadaverine <=> 5-Aminopentanal. Cadaverine + H2O + Oxygen <=> 5-Aminopentanal + Ammonia + Hydrogen peroxide (R06740, EC 1.4.3.21). Catalysed by primary-amine oxidase: 125366371, Aoc3 (125366372).
(S)-2,3,4,5-Tetrahydropyridine-2-carboxylate <=> L-Pipecolate. L-Pipecolate + Oxygen <=> (S)-2,3,4,5-Tetrahydropyridine-2-carboxylate + Hydrogen peroxide (R02204, EC 1.5.3.7). Catalysed by sarcosine oxidase / L-pipecolate oxidase: Pipox.
L-Serine <=> D-Serine (R00589, EC 5.1.1.18). Catalysed by serine racemase: Srr (125365232).
L-Serine <=> Dehydroalanine. L-Serine <=> Dehydroalanine + H2O (R00590, EC 4.3.1.17). Catalysed by L-serine/L-threonine ammonia-lyase: Sds, Sdsl.
L-Serine <=> L-Cysteine. L-Serine + Hydrogen sulfide <=> L-Cysteine + H2O (R00891, EC 4.2.1.22). Catalysed by cystathionine beta-synthase: Cbs.
L-Serine <=> 5,10-Methylenetetrahydromethanopterin. L-Serine + 5,6,7,8-Tetrahydromethanopterin <=> 5,10-Methylenetetrahydromethanopterin + Glycine + H2O (R09099, EC 2.1.2.1). Catalysed by glycine hydroxymethyltransferase: Shmt2, Shmt1.
Chitin <=> N-Acetyl-D-glucosamine. Chitin + H2O <=> N-Acetyl-D-glucosamine + Chitin (R01206, EC 3.2.1.14). Catalysed by chitinase: Chia (125354362), Chit1 (125359294).
N-Acetyl-D-glucosamine <=> N-Acetyl-D-mannosamine (R01207, EC 5.1.3.8). Catalysed by N-acylglucosamine 2-epimerase: Renbp (125344264).
Chitin <=> Chitobiose. Chitin + H2O <=> Chitobiose + Chitin (R02334, EC 3.2.1.14). Catalysed by chitinase: Chia, Chit1.
Chitobiose <=> N-Acetyl-D-glucosamine. Chitobiose + H2O <=> 2 N-Acetyl-D-glucosamine (R00022, EC 3.2.1.52). Catalysed by hexosaminidase: Hexb, Hexa.
Uroporphyrinogen I <=> Coproporphyrinogen I. Uroporphyrinogen I <=> Coproporphyrinogen I + 4 CO2 (R04972, EC 4.1.1.37). Catalysed by uroporphyrinogen decarboxylase: Urod.
Heme <=> Biliverdin. Heme + 3 [Reduced NADPH---hemoprotein reductase] + 3 Oxygen <=> Biliverdin + CO + Fe2+ + 3 [Oxidized NADPH---hemoprotein reductase] + 3 H2O (R00311, EC 1.14.14.18). Catalysed by heme oxygenase 1: 125355674, Hmox1 (125358810); heme oxygenase 2: Hmox2 (125341185).
Heme <=> Cytochrome c. Cytochrome c <=> Apocytochrome c + Heme (R02480, EC 4.4.1.17). Catalysed by cytochrome c heme-lyase: 125343644.
Heme <=> Heme O. Heme + H2O + trans,trans-Farnesyl diphosphate <=> Heme O + Diphosphate (R07411, EC 2.5.1.141). Catalysed by heme o synthase: 125366174.
Heme O <=> Heme A. Heme O + H2O + 2 Acceptor <=> Heme A + 2 Reduced acceptor (R07412, EC 1.17.99.9). Catalysed by heme a synthase: Cox15 (125346174).
L-Proline <=> Hydroxyproline. L-Proline + 2-Oxoglutarate + Oxygen <=> Hydroxyproline + Succinate + CO2 (R01252, EC 1.14.11.2). Catalysed by prolyl 4-hydroxylase: P4ha2 (125341929), P4ha1 (125346448), P4ha3 (125361616).
Hydroxyproline <=> L-1-Pyrroline-3-hydroxy-5-carboxylate. Hydroxyproline + NAD+ <=> L-1-Pyrroline-3-hydroxy-5-carboxylate + NADH + H+ (R03291, EC 1.5.1.2). Catalysed by pyrroline-5-carboxylate reductase: Pycr2, Pycr3, Pycr1.
Hydroxyproline <=> L-1-Pyrroline-3-hydroxy-5-carboxylate. Hydroxyproline + NADP+ <=> L-1-Pyrroline-3-hydroxy-5-carboxylate + NADPH + H+ (R03293, EC 1.5.1.2). Catalysed by pyrroline-5-carboxylate reductase: Pycr2, Pycr3, Pycr1.
Hydroxyproline <=> L-1-Pyrroline-3-hydroxy-5-carboxylate. Hydroxyproline + Quinone <=> L-1-Pyrroline-3-hydroxy-5-carboxylate + Hydroquinone (R03295, EC 1.5.5.3). Catalysed by hydroxyproline dehydrogenase: Prodh2 (125368012).
alpha-D-Ribose 1-phosphate <=> D-Ribose 5-phosphate (R01057, EC 5.4.2.2, 5.4.2.7). Catalysed by phosphoglucomutase: Pgm1; phosphoglucomutase / phosphopentomutase: Pgm2.
UMP <=> UTP. UTP + H2O <=> UMP + Diphosphate (R00662, EC 3.6.1.9). Catalysed by ectonucleotide pyrophosphatase/phosphodiesterase family member 1/3: Enpp3, Enpp1.
UMP <=> Uridine. UMP + H2O <=> Uridine + Orthophosphate (R00963, EC 3.1.3.5). Catalysed by 5'-nucleotidase: Nt5c2, Nt5c1a, Nt5c1b, Nt5m, Nt5c, 125367590; 5'-nucleotidase: Nt5e.
UMP <=> Uridine. UTP + Uridine <=> UDP + UMP (R00967). Catalysed by uridine kinase: Uck1, Uckl1, Uck2.
UMP <=> Uridine. GTP + Uridine <=> GDP + UMP (R00968, EC 2.7.1.48). Catalysed by uridine kinase: Uck1, Uckl1, Uck2.
UMP <=> Uridine. ITP + Uridine <=> IDP + UMP (R00970). Catalysed by uridine kinase: Uck1, Uckl1, Uck2.
UMP <=> Uridine. dGTP + Uridine <=> dGDP + UMP (R01880). Catalysed by uridine kinase: Uck1, Uckl1, Uck2.
UMP <=> Uridine. dTTP + Uridine <=> dTDP + UMP (R02097). Catalysed by uridine kinase: Uck1, Uckl1, Uck2.
UMP <=> Uridine. dCTP + Uridine <=> dCDP + UMP (R02327). Catalysed by uridine kinase: Uck1, Uckl1, Uck2.
UMP <=> Uridine. dUTP + Uridine <=> dUDP + UMP (R02332). Catalysed by uridine kinase: Uck1, Uckl1, Uck2.
Riboflavin <=> FMN. FMN + H2O <=> Riboflavin + Orthophosphate (R00548, EC 3.1.3.2). Catalysed by tartrate-resistant acid phosphatase type 5: Acp5 (125348762); low molecular weight phosphotyrosine protein phosphatase: 125344498, 125344973, 125363872; lysosomal acid phosphatase: Acp2 (125362236).
FAD <=> FMN. FAD + H2O <=> AMP + FMN (R00160, EC 3.6.1.9). Catalysed by ectonucleotide pyrophosphatase/phosphodiesterase family member 1/3: Enpp3, Enpp1.
Thiamin diphosphate <=> Thiamin monophosphate. Thiamin diphosphate + H2O <=> Thiamin monophosphate + Orthophosphate (R00615, EC 3.6.1.15). Catalysed by nucleoside-triphosphatase: Ntpcr.
Thiamin diphosphate <=> Thiamin triphosphate. Thiamin triphosphate + H2O <=> Thiamin diphosphate + Orthophosphate (R00618, EC 3.6.1.28). Catalysed by thiamine-triphosphatase: Thtpa (125363506).
Thiamin diphosphate <=> Thiamin triphosphate. Thiamin diphosphate + ADP <=> Thiamin triphosphate + AMP (R11319, EC 2.7.4.3). Catalysed by adenylate kinase: 125347635, Ak1, Ak2, Ak4, Ak5, Ak8, 125356567, Ak7.
1-Phosphatidyl-D-myo-inositol <=> Inositol 1-phosphate. 1-Phosphatidyl-D-myo-inositol + H2O <=> Inositol 1-phosphate + 1,2-Diacyl-sn-glycerol (R03332, EC 3.1.4.11). Catalysed by phosphatidylinositol phospholipase C, gamma-1: Plcg1; phosphatidylinositol phospholipase C, delta: Plcd1, 125345118, Plcd4, Plcd3; phosphatidylinositol phospholipase C, beta: Plcb2, Plcb4, Plcb1, Plcb3; phosphatidylinositol phospholipase C, gamma-2: Plcg2; phosphatidylinositol phospholipase C, epsilon: Plce1; phosphatidylinositol phospholipase C, zeta: Plcz1; phosphatidylinositol phospholipase C, eta: 125352043, Plch2.
Inositol 1-phosphate <=> myo-Inositol. Inositol 1-phosphate + H2O <=> myo-Inositol + Orthophosphate (R01185, EC 3.1.3.25). Catalysed by myo-inositol-1(or 4)-monophosphatase: Impa1, Impa2.
myo-Inositol + CDP-diacylglycerol <=> 1-Phosphatidyl-D-myo-inositol. CDP-diacylglycerol + myo-Inositol <=> CMP + 1-Phosphatidyl-D-myo-inositol (R01802, EC 2.7.8.11). Catalysed by CDP-diacylglycerol--inositol 3-phosphatidyltransferase: Cdipt (125340797).

The pathway described above: Metabolic pathways - Perognathus longimembris pacificus (Pacific pocket mouse)
KEGG pathway plop01100
